# Pantothenate and CoA biosynthesis - Chlamydia trachomatis A/363
KEGG pathway ctrq00770
Organism: Chlamydia trachomatis A/363 (Prokaryotes > Bacteria > Chlamydiota > Chlamydia)
Genes are placed on KEGG's reference pathway by orthology. The organism may not use every step.
Class: Metabolism > Metabolism of cofactors and vitamins

Reactions
- Dephospho-CoA => CoA. ATP + Dephospho-CoA <=> ADP + CoA (R00130, EC 2.7.1.24). Catalysed by dephospho-CoA kinase: A363_00531.
- CoA + Apo-[acyl-carrier protein] => Acyl-carrier protein + Adenosine 3',5'-bisphosphate. CoA + Apo-[acyl-carrier protein] <=> Adenosine 3',5'-bisphosphate + Acyl-carrier protein (R01625, EC 2.7.8.7). Catalysed by holo-[acyl-carrier protein] synthase: A363_00103.
